SGB_006 (petemeng/metagenomics-best-practices): erythritol biosynthesis I
Organism: an organism or community that the file does not name
5 reactions and 4 genes.

1. Ethanol:NADP+ oxidoreductase (rxn00536_c0), EC 1.1.1.2
   NADP + Ethanol <-> H+ + NADPH + Acetaldehyde  (cytosol)
   Genes: SGB_006__k141_11288_1 or SGB_006__k141_18186_4 or SGB_006__k141_21189_1 or SGB_006__k141_39141_3
   KEGG R00746; MetaNetX MNXR95726

2. Glycerol:NADP+ oxidoreductase (rxn00765_c0), EC 1.1.1.2
   NADP + Glycerol <-> H+ + NADPH + D-Glyceraldehyde  (cytosol)
   Genes: SGB_006__k141_11288_1 or SGB_006__k141_18186_4 or SGB_006__k141_21189_1 or SGB_006__k141_39141_3
   KEGG R01041; MetaNetX MNXR95711

3. (R)-Mevalonate:NADP+ oxidoreductase (rxn01609_c0), EC 1.1.1.2
   NADPH + Mevaldate -> NADP + Mevalonic acid  (cytosol)
   Genes: SGB_006__k141_11288_1 or SGB_006__k141_18186_4 or SGB_006__k141_21189_1 or SGB_006__k141_39141_3
   KEGG R02247; MetaNetX MNXR107404

4. indole-3-ethanol:NADP+ oxidoreductase (rxn01939_c0), EC 1.1.1.2
   NADP + Tryptophol <-> H+ + NADPH + Indoleacetaldehyde  (cytosol)
   Genes: SGB_006__k141_11288_1 or SGB_006__k141_18186_4 or SGB_006__k141_21189_1 or SGB_006__k141_39141_3
   KEGG R02680; MetaNetX MNXR107662

5. 6-Hydroxyhexanoate:NADP+ oxidoreductase (rxn03546_c0), EC 1.1.1.2
   NADP + 6-Hydroxyhexanoate <-> H+ + NADPH + 6-Oxohexanoate  (cytosol)
   Genes: SGB_006__k141_11288_1 or SGB_006__k141_18186_4 or SGB_006__k141_21189_1 or SGB_006__k141_39141_3
   KEGG R05231; MetaNetX MNXR109407